Transport in an organism or community that the file does not name (part 57 of 102)
Subsystem of modelKMX_Amylase (edkerk/pcSecYeastSpecies), a genome-scale metabolic model of an organism or community that the file does not name. It holds 21476 reactions and 269 genes.
The model file names no subsystems; reactions are grouped by the subsystem or pathway that their identifiers have in BiGG, VMH, KEGG or MetaCyc, so a group may be only a fragment of its pathway.

- 2 H2O [cytoplasm] + 2 GTP [cytoplasm] + KLMA 40257 M8 GNG G4 mature[Golgi] [Golgi] => 2 H+ [cytoplasm] + 2 phosphate [cytoplasm] + 2 GDP [cytoplasm] + KLMA 40257 M8 GNG G4 mature COPI G1 [cytoplasm]. KLMA 40257 M8 GNG G4 mature GLER COPI formation Arf1p Gea1p Gea2p Rer1p Erd2p Cop1p Sec26p Sec27p Sec21p Ret2p Sec28p Ret3p, no gene assigned.
- KLMA 40257 M8 GNG G4 mature COPI G1 [cytoplasm] => KLMA_40257_mature [endoplasmic reticulum]. KLMA 40257 M8 GNG G4 mature GLER COPI uncoating and fission Rer1p Ret2p Cop1p Sec27p Sec21p Bet1p, no gene assigned.
- KLMA_40257_mature [endoplasmic reticulum] => KLMA_40257_folding [endoplasmic reticulum membrane]. KLMA_40257_M8_GNG_G4_mature_GLER3_final demand, no gene assigned.
- KLMA_40257_folding [endoplasmic reticulum membrane] => r 0908 4 fwd complex [cytoplasm]. r_0908_4_fwd_complex_formation, no gene assigned.
- KLMA_40257_folding [endoplasmic reticulum membrane] => r 0908 4 rvs complex [cytoplasm]. r_0908_4_rvs_complex_formation, no gene assigned.
- KLMA 40259 peptide [cytoplasm] => KLMA 40259 peptide [mitochondrion]. Importing KLMA_40259 into m, no gene assigned.
- KLMA 40259 subunit [mitochondrion] => KLMA 40259 subunit [cytoplasm]. export KLMA_40259 subunit from m, no gene assigned.
- 20 ATP [cytoplasm] + 20 H2O [cytoplasm] + KLMA 40266 translocate 3 [cytoplasm] => 20 H+ [cytoplasm] + 20 ADP [cytoplasm] + 20 phosphate [cytoplasm] + KLMA_40266 [endoplasmic reticulum]. KLMA_40266_Post_translation_PSTA_sec_BIP_NEFS_complex, no gene assigned.
- 8 Ubiquitin for Transfer [cytoplasm] + KLMA_40266_misf_G5 [endoplasmic reticulum] => 8 Ubiquitin [cytoplasm] + KLMA 40266 misf G6 [cytoplasm]. KLMA_40266_Survaliancecplx formation of misfoled protein_Yos9p_Hrd1p_Hrd3p, no gene assigned.
- 2 H2O [cytoplasm] + 2 GTP [cytoplasm] + KLMA 40266 mature[Golgi] [Golgi] => 2 H+ [cytoplasm] + 2 phosphate [cytoplasm] + 2 GDP [cytoplasm] + KLMA 40266 mature COPI G1 [cytoplasm]. KLMA 40266 mature GLER COPI formation Arf1p Gea1p Gea2p Rer1p Erd2p Cop1p Sec26p Sec27p Sec21p Ret2p Sec28p Ret3p, no gene assigned.
- KLMA 40266 mature COPI G1 [cytoplasm] => KLMA_40266_mature [endoplasmic reticulum]. KLMA 40266 mature GLER COPI uncoating and fission Rer1p Ret2p Cop1p Sec27p Sec21p Bet1p, no gene assigned.
- H2O [cytoplasm] + KLMA 40267 translocate 3 [cytoplasm] => KLMA_40267 [endoplasmic reticulum] + KLMA_40267_sp [endoplasmic reticulum]. KLMA_40267 Signal peptidase, no gene assigned.
- dolichyl D-mannosyl phosphate [endoplasmic reticulum] + KLMA_40267 [endoplasmic reticulum] => dolichyl phosphate[endoplasmic reticulum] + KLMA_40267_OG_M1 [endoplasmic reticulum]. KLMA_40267_OG_EROG_Pmt2p_Pmt5p_Pmt1p_Pmt6p_Pmt4p_Pmt3p_complex ER O-glycosylation, no gene assigned.
- 2 Glucose(3)Mannose(9)GlucoseNAc(2)-PP-dolichol [endoplasmic reticulum] + KLMA_40267_OG_M1 [endoplasmic reticulum] => 2 dolichyl phosphate[endoplasmic reticulum] + KLMA_40267_OG_M1_G3M9 [endoplasmic reticulum]. KLMA_40267_OG_M1_ERNG_NG_OSTC_complex ER N-glycosylation, no gene assigned.
- KLMA_40267_sp [endoplasmic reticulum] => KLMA 40267 sp [cytoplasm]. KLMA_40267_export sp to cytosol, no gene assigned.
- 8 Ubiquitin for Transfer [cytoplasm] + KLMA_40267_OG_M1_M9_misf_G5 [endoplasmic reticulum] => 8 Ubiquitin [cytoplasm] + KLMA 40267 OG M1 M9 misf G6 [cytoplasm]. KLMA_40267_OG_M1_M9_Survaliancecplx formation of misfoled protein_Yos9p_Hrd1p_Hrd3p, no gene assigned.
- KLMA 40267 OG M1 M9 misf G6 [cytoplasm] => 4 N-acetyl-alpha-D-glucosamine 1-phosphate [cytoplasm] + 15 D-mannose [endoplasmic reticulum] + KLMA 40267 misfolding [cytoplasm]. KLMA 40267 OG M1 M9 ERAD sec Dsk2p Rad23p Png1p Uba1p complex, no gene assigned.
- H2O [cytoplasm] + KLMA 40309 translocate 3 [cytoplasm] => KLMA_40309 [endoplasmic reticulum] + KLMA_40309_sp [endoplasmic reticulum]. KLMA_40309 Signal peptidase, no gene assigned.
- KLMA_40309_sp [endoplasmic reticulum] => KLMA 40309 sp [cytoplasm]. KLMA_40309_export sp to cytosol, no gene assigned.
- 8 Ubiquitin for Transfer [cytoplasm] + KLMA_40309_misf_G5 [endoplasmic reticulum] => 8 Ubiquitin [cytoplasm] + KLMA 40309 misf G6 [cytoplasm]. KLMA_40309_ERADM_sec_Sbh1p_Sss1p_Ssh1p_Cdc48p_Ubx2p_Ufd1p_Npl4p_complex, no gene assigned.
- 2 H2O [cytoplasm] + 2 GTP [cytoplasm] + KLMA 40309 mature[Golgi] [Golgi] => 2 H+ [cytoplasm] + 2 phosphate [cytoplasm] + 2 GDP [cytoplasm] + KLMA 40309 mature COPI G1 [cytoplasm]. KLMA 40309 mature GLER COPI formation Arf1p Gea1p Gea2p Rer1p Erd2p Cop1p Sec26p Sec27p Sec21p Ret2p Sec28p Ret3p, no gene assigned.
- KLMA 40309 mature COPI G1 [cytoplasm] => KLMA_40309_mature [endoplasmic reticulum]. KLMA 40309 mature GLER COPI uncoating and fission Rer1p Ret2p Cop1p Sec27p Sec21p Bet1p, no gene assigned.
- KLMA_40309_mature [endoplasmic reticulum] => KLMA_40309_folding [endoplasmic reticulum membrane]. KLMA_40309_mature_GLER3_final demand, no gene assigned.
- KLMA_40309_folding [endoplasmic reticulum membrane] => r 1223 19 complex [cytoplasm]. r_1223_19_complex_formation, no gene assigned.
- KLMA_40309_folding [endoplasmic reticulum membrane] => r 1225 19 complex [cytoplasm]. r_1225_19_complex_formation, no gene assigned.
- KLMA_40309_folding [endoplasmic reticulum membrane] => r 1227 18 complex [cytoplasm]. r_1227_18_complex_formation, no gene assigned.
- KLMA_40309_folding [endoplasmic reticulum membrane] => r 1229 18 complex [cytoplasm]. r_1229_18_complex_formation, no gene assigned.
- KLMA_40309_folding [endoplasmic reticulum membrane] => r 1231 18 complex [cytoplasm]. r_1231_18_complex_formation, no gene assigned.
- KLMA_40309_folding [endoplasmic reticulum membrane] => r 1280 18 complex [cytoplasm]. r_1280_18_complex_formation, no gene assigned.
- KLMA_40309_folding [endoplasmic reticulum membrane] => r 1287 18 complex [cytoplasm]. r_1287_18_complex_formation, no gene assigned.
- KLMA_40309_folding [endoplasmic reticulum membrane] => r 1290 18 complex [cytoplasm]. r_1290_18_complex_formation, no gene assigned.
- KLMA_40309_folding [endoplasmic reticulum membrane] => r 1300 17 complex [cytoplasm]. r_1300_17_complex_formation, no gene assigned.
- KLMA_40309_folding [endoplasmic reticulum membrane] => r 1302 18 complex [cytoplasm]. r_1302_18_complex_formation, no gene assigned.
- H2O [cytoplasm] + KLMA 40337 translocate 3 [cytoplasm] => KLMA_40337 [endoplasmic reticulum] + KLMA_40337_sp [endoplasmic reticulum]. KLMA_40337 Signal peptidase, no gene assigned.
- dolichyl D-mannosyl phosphate [endoplasmic reticulum] + KLMA_40337 [endoplasmic reticulum] => dolichyl phosphate[endoplasmic reticulum] + KLMA_40337_OG_M1 [endoplasmic reticulum]. KLMA_40337_OG_EROG_Pmt2p_Pmt5p_Pmt1p_Pmt6p_Pmt4p_Pmt3p_complex ER O-glycosylation, no gene assigned.
- 2 Glucose(3)Mannose(9)GlucoseNAc(2)-PP-dolichol [endoplasmic reticulum] + KLMA_40337_OG_M1 [endoplasmic reticulum] => 2 dolichyl phosphate[endoplasmic reticulum] + KLMA_40337_OG_M1_G3M9 [endoplasmic reticulum]. KLMA_40337_OG_M1_ERNG_NG_OSTC_complex ER N-glycosylation, no gene assigned.
- KLMA_40337_sp [endoplasmic reticulum] => KLMA 40337 sp [cytoplasm]. KLMA_40337_export sp to cytosol, no gene assigned.
- 8 Ubiquitin for Transfer [cytoplasm] + KLMA_40337_OG_M1_M9_misf_G5 [endoplasmic reticulum] => 8 Ubiquitin [cytoplasm] + KLMA 40337 OG M1 M9 misf G6 [cytoplasm]. KLMA_40337_OG_M1_M9_Survaliancecplx formation of misfoled protein_Yos9p_Hrd1p_Hrd3p, no gene assigned.
- KLMA 40337 OG M1 M9 misf G6 [cytoplasm] => 4 N-acetyl-alpha-D-glucosamine 1-phosphate [cytoplasm] + 15 D-mannose [endoplasmic reticulum] + KLMA 40337 misfolding [cytoplasm]. KLMA 40337 OG M1 M9 ERAD sec Dsk2p Rad23p Png1p Uba1p complex, no gene assigned.
- H2O [cytoplasm] + GTP [cytoplasm] + KLMA 40337 OG M1 M8 GNG G4 GOG G2 mature[Golgi] [Golgi] => H+ [cytoplasm] + phosphate [cytoplasm] + GDP [cytoplasm] + KLMA_40337_folding [cell envelope]. KLMA 40337 OG M1 M8 GNG G4 GOG G2 mature LDSV Arf1p Sec3p Sec5p Sec6p Sec8p Sec10p Sec15p Exo70p Exo84p Sec4p Chc1p Clc1p, no gene assigned.
- KLMA_40337_folding [cell envelope] => r 1696 complex [cytoplasm]. r_1696_complex_formation, no gene assigned.
- H2O [cytoplasm] + KLMA 40343 translocate 3 [cytoplasm] => KLMA_40343 [endoplasmic reticulum] + KLMA_40343_sp [endoplasmic reticulum]. KLMA_40343 Signal peptidase, no gene assigned.
- 2 dolichyl D-mannosyl phosphate [endoplasmic reticulum] + KLMA_40343 [endoplasmic reticulum] => 2 dolichyl phosphate[endoplasmic reticulum] + KLMA_40343_OG_M1 [endoplasmic reticulum]. KLMA_40343_OG_EROG_Pmt2p_Pmt5p_Pmt1p_Pmt6p_Pmt4p_Pmt3p_complex ER O-glycosylation, no gene assigned.
- 4 Glucose(3)Mannose(9)GlucoseNAc(2)-PP-dolichol [endoplasmic reticulum] + KLMA_40343_OG_M1 [endoplasmic reticulum] => 4 dolichyl phosphate[endoplasmic reticulum] + KLMA_40343_OG_M1_G3M9 [endoplasmic reticulum]. KLMA_40343_OG_M1_ERNG_NG_OSTC_complex ER N-glycosylation, no gene assigned.
- KLMA_40343_sp [endoplasmic reticulum] => KLMA 40343 sp [cytoplasm]. KLMA_40343_export sp to cytosol, no gene assigned.
- 8 Ubiquitin for Transfer [cytoplasm] + KLMA_40343_OG_M1_M9_misf_G5 [endoplasmic reticulum] => 8 Ubiquitin [cytoplasm] + KLMA 40343 OG M1 M9 misf G6 [cytoplasm]. KLMA_40343_OG_M1_M9_Survaliancecplx formation of misfoled protein_Yos9p_Hrd1p_Hrd3p, no gene assigned.
- KLMA 40343 OG M1 M9 misf G6 [cytoplasm] => 8 N-acetyl-alpha-D-glucosamine 1-phosphate [cytoplasm] + 30 D-mannose [endoplasmic reticulum] + KLMA 40343 misfolding [cytoplasm]. KLMA 40343 OG M1 M9 ERAD sec Dsk2p Rad23p Png1p Uba1p complex, no gene assigned.
- 2 H2O [cytoplasm] + 2 GTP [cytoplasm] + KLMA 40343 OG M1 M8 GNG G4 GOG G2 mature[Golgi] [Golgi] => 2 H+ [cytoplasm] + 2 phosphate [cytoplasm] + 2 GDP [cytoplasm] + KLMA 40343 OG M1 M8 GNG G4 GOG G2 mature COPI G1 [cytoplasm]. KLMA 40343 OG M1 M8 GNG G4 GOG G2 mature GLER COPI formation Arf1p Gea1p Gea2p Rer1p Erd2p Cop1p Sec26p Sec27p Sec21p Ret2p Sec28p Ret3p, no gene assigned.
- KLMA 40343 OG M1 M8 GNG G4 GOG G2 mature COPI G1 [cytoplasm] => KLMA_40343_mature [endoplasmic reticulum]. KLMA 40343 OG M1 M8 GNG G4 GOG G2 mature GLER COPI uncoating and fission Rer1p Ret2p Cop1p Sec27p Sec21p Bet1p, no gene assigned.
- KLMA 40344 peptide [cytoplasm] => KLMA 40344 peptide [nucleus]. Importing KLMA_40344 into n, no gene assigned.
- KLMA 40344 subunit [nucleus] => KLMA 40344 subunit [cytoplasm]. export KLMA_40344 subunit from n, no gene assigned.
- H2O [cytoplasm] + KLMA 40359 translocate 3 [cytoplasm] => KLMA_40359 [endoplasmic reticulum] + KLMA_40359_sp [endoplasmic reticulum]. KLMA_40359 Signal peptidase, no gene assigned.
- dolichyl D-mannosyl phosphate [endoplasmic reticulum] + KLMA_40359 [endoplasmic reticulum] => dolichyl phosphate[endoplasmic reticulum] + KLMA_40359_OG_M1 [endoplasmic reticulum]. KLMA_40359_OG_EROG_Pmt2p_Pmt5p_Pmt1p_Pmt6p_Pmt4p_Pmt3p_complex ER O-glycosylation, no gene assigned.
- 2 Glucose(3)Mannose(9)GlucoseNAc(2)-PP-dolichol [endoplasmic reticulum] + KLMA_40359_OG_M1 [endoplasmic reticulum] => 2 dolichyl phosphate[endoplasmic reticulum] + KLMA_40359_OG_M1_G3M9 [endoplasmic reticulum]. KLMA_40359_OG_M1_ERNG_NG_OSTC_complex ER N-glycosylation, no gene assigned.
- KLMA_40359_sp [endoplasmic reticulum] => KLMA 40359 sp [cytoplasm]. KLMA_40359_export sp to cytosol, no gene assigned.
- 8 Ubiquitin for Transfer [cytoplasm] + KLMA_40359_OG_M1_M9_misf_G5 [endoplasmic reticulum] => 8 Ubiquitin [cytoplasm] + KLMA 40359 OG M1 M9 misf G6 [cytoplasm]. KLMA_40359_OG_M1_M9_Survaliancecplx formation of misfoled protein_Yos9p_Hrd1p_Hrd3p, no gene assigned.
- KLMA 40359 OG M1 M9 misf G6 [cytoplasm] => 4 N-acetyl-alpha-D-glucosamine 1-phosphate [cytoplasm] + 15 D-mannose [endoplasmic reticulum] + KLMA 40359 misfolding [cytoplasm]. KLMA 40359 OG M1 M9 ERAD sec Dsk2p Rad23p Png1p Uba1p complex, no gene assigned.
- H2O [cytoplasm] + GTP [cytoplasm] + KLMA 40359 OG M1 M8 GNG G4 GOG G2 mature[Golgi] [Golgi] => H+ [cytoplasm] + phosphate [cytoplasm] + GDP [cytoplasm] + KLMA_40359_OG_M1_M8_GNG_G4_GOG_G2_mature [cell envelope]. KLMA 40359 OG M1 M8 GNG G4 GOG G2 mature HDSVI Arf1p Pep12p Swa2p Chc1p Clc1p Apl4p Apl2p Apm1p Aps1p, no gene assigned.
- H2O [cytoplasm] + GTP [cytoplasm] + KLMA_40359_OG_M1_M8_GNG_G4_GOG_G2_mature [cell envelope] => H+ [cytoplasm] + phosphate [cytoplasm] + GDP [cytoplasm] + KLMA 40359 folding [extracellular]. KLMA 40359 OG M1 M8 GNG G4 GOG G2 mature HDSVII Vps1p Chc1p Clc1p, no gene assigned.
- KLMA 40359 folding [extracellular] => r 0744 1 complex [cytoplasm]. r_0744_1_complex_formation, no gene assigned.
- H2O [cytoplasm] + KLMA 40361 translocate 3 [cytoplasm] => KLMA_40361 [endoplasmic reticulum] + KLMA_40361_sp [endoplasmic reticulum]. KLMA_40361 Signal peptidase, no gene assigned.
- dolichyl D-mannosyl phosphate [endoplasmic reticulum] + KLMA_40361 [endoplasmic reticulum] => dolichyl phosphate[endoplasmic reticulum] + KLMA_40361_OG_M1 [endoplasmic reticulum]. KLMA_40361_OG_EROG_Pmt2p_Pmt5p_Pmt1p_Pmt6p_Pmt4p_Pmt3p_complex ER O-glycosylation, no gene assigned.
- KLMA_40361_sp [endoplasmic reticulum] => KLMA 40361 sp [cytoplasm]. KLMA_40361_export sp to cytosol, no gene assigned.
- 8 Ubiquitin for Transfer [cytoplasm] + KLMA_40361_OG_M1_misf_G5 [endoplasmic reticulum] => 8 Ubiquitin [cytoplasm] + KLMA 40361 OG M1 misf G6 [cytoplasm]. KLMA_40361_OG_M1_Survaliancecplx formation of misfoled protein_Yos9p_Hrd1p_Hrd3p, no gene assigned.
- KLMA 40361 OG M1 misf G6 [cytoplasm] => D-mannose [endoplasmic reticulum] + KLMA 40361 misfolding [cytoplasm]. KLMA 40361 OG M1 ERAD sec Dsk2p Rad23p Png1p Uba1p complex, no gene assigned.
- H2O [cytoplasm] + GTP [cytoplasm] + KLMA 40361 OG M1 GOG G2 mature[Golgi] [Golgi] => H+ [cytoplasm] + phosphate [cytoplasm] + GDP [cytoplasm] + KLMA_40361_folding [cell envelope]. KLMA 40361 OG M1 GOG G2 mature LDSV Arf1p Sec3p Sec5p Sec6p Sec8p Sec10p Sec15p Exo70p Exo84p Sec4p Chc1p Clc1p, no gene assigned.
- KLMA_40361_folding [cell envelope] => r 1631 5 fwd complex [cytoplasm]. r_1631_5_fwd_complex_formation, no gene assigned.
- KLMA_40361_folding [cell envelope] => r 1631 5 rvs complex [cytoplasm]. r_1631_5_rvs_complex_formation, no gene assigned.
- 9 ATP [cytoplasm] + 9 H2O [cytoplasm] + KLMA 40368 translocate 3 [cytoplasm] => 9 H+ [cytoplasm] + 9 ADP [cytoplasm] + 9 phosphate [cytoplasm] + KLMA_40368 [endoplasmic reticulum]. KLMA_40368_Post_translation_PSTA_sec_BIP_NEFS_complex, no gene assigned.
- 8 Ubiquitin for Transfer [cytoplasm] + KLMA_40368_DSB_OG_M1_M9_misf_G5 [endoplasmic reticulum] => 8 Ubiquitin [cytoplasm] + KLMA 40368 DSB OG M1 M9 misf G6 [cytoplasm]. KLMA_40368_DSB_OG_M1_M9_Survaliancecplx formation of misfoled protein_Yos9p_Hrd1p_Hrd3p, no gene assigned.
- KLMA 40368 DSB OG M1 M9 misf G6 [cytoplasm] => 2 N-acetyl-alpha-D-glucosamine 1-phosphate [cytoplasm] + 8 D-mannose [endoplasmic reticulum] + KLMA 40368 misfolding [cytoplasm]. KLMA 40368 DSB OG M1 M9 ERAD sec Dsk2p Rad23p Png1p Uba1p complex, no gene assigned.
- KLMA 40368 DSB OG M1 M8 GNG G4 GOG G2 mature[Golgi] [Golgi] => KLMA 40368 folding [peroxisome]. KLMA 40368 DSB OG M1 M8 GNG G4 GOG G2 mature transportFromGolgiToOthercompartment, no gene assigned.
- KLMA 40368 folding [peroxisome] => r 0716 fwd complex [cytoplasm]. r_0716_fwd_complex_formation, no gene assigned.
- KLMA 40368 folding [peroxisome] => r 0716 rvs complex [cytoplasm]. r_0716_rvs_complex_formation, no gene assigned.
- H2O [cytoplasm] + KLMA 40391 translocate 3 [cytoplasm] => KLMA_40391 [endoplasmic reticulum] + KLMA_40391_sp [endoplasmic reticulum]. KLMA_40391 Signal peptidase, no gene assigned.
- 3 Glucose(3)Mannose(9)GlucoseNAc(2)-PP-dolichol [endoplasmic reticulum] + KLMA_40391 [endoplasmic reticulum] => 3 dolichyl phosphate[endoplasmic reticulum] + KLMA_40391_G3M9 [endoplasmic reticulum]. KLMA_40391_ERNG_NG_OSTC_complex ER N-glycosylation, no gene assigned.
- KLMA_40391_sp [endoplasmic reticulum] => KLMA 40391 sp [cytoplasm]. KLMA_40391_export sp to cytosol, no gene assigned.
- 8 Ubiquitin for Transfer [cytoplasm] + KLMA_40391_M9_misf_G5 [endoplasmic reticulum] => 8 Ubiquitin [cytoplasm] + KLMA 40391 M9 misf G6 [cytoplasm]. KLMA_40391_M9_Survaliancecplx formation of misfoled protein_Yos9p_Hrd1p_Hrd3p, no gene assigned.
- KLMA 40391 M9 misf G6 [cytoplasm] => 6 N-acetyl-alpha-D-glucosamine 1-phosphate [cytoplasm] + 21 D-mannose [endoplasmic reticulum] + KLMA 40391 misfolding [cytoplasm]. KLMA 40391 M9 ERAD sec Dsk2p Rad23p Png1p Uba1p complex, no gene assigned.
- KLMA 40391 M8 GNG G4 mature[Golgi] [Golgi] => KLMA 40391 folding [cytoplasm]. KLMA 40391 M8 GNG G4 mature transportFromGolgiToOthercompartment, no gene assigned.
- KLMA 40404 peptide [cytoplasm] => KLMA 40404 peptide [mitochondrion]. Importing KLMA_40404 into m, no gene assigned.
- KLMA 40404 subunit [mitochondrion] => KLMA 40404 subunit [cytoplasm]. export KLMA_40404 subunit from m, no gene assigned.
- 21 ATP [cytoplasm] + 21 H2O [cytoplasm] + KLMA 40417 translocate 3 [cytoplasm] => 21 H+ [cytoplasm] + 21 ADP [cytoplasm] + 21 phosphate [cytoplasm] + KLMA_40417 [endoplasmic reticulum]. KLMA_40417_Post_translation_PSTA_sec_BIP_NEFS_complex, no gene assigned.
- 8 Ubiquitin for Transfer [cytoplasm] + KLMA_40417_misf_G5 [endoplasmic reticulum] => 8 Ubiquitin [cytoplasm] + KLMA 40417 misf G6 [cytoplasm]. KLMA_40417_Survaliancecplx formation of misfoled protein_Yos9p_Hrd1p_Hrd3p, no gene assigned.
- H2O [cytoplasm] + GTP [cytoplasm] + KLMA 40417 mature[Golgi] [Golgi] => H+ [cytoplasm] + phosphate [cytoplasm] + GDP [cytoplasm] + KLMA_40417_folding [cell envelope]. KLMA 40417 mature LDSV Arf1p Sec3p Sec5p Sec6p Sec8p Sec10p Sec15p Exo70p Exo84p Sec4p Chc1p Clc1p, no gene assigned.
- KLMA_40417_folding [cell envelope] => r 0177 10 complex [cytoplasm]. r_0177_10_complex_formation, no gene assigned.
- 8 ATP [cytoplasm] + 8 H2O [cytoplasm] + KLMA 40419 translocate 3 [cytoplasm] => 8 H+ [cytoplasm] + 8 ADP [cytoplasm] + 8 phosphate [cytoplasm] + KLMA_40419 [endoplasmic reticulum]. KLMA_40419_Post_translation_PSTA_sec_BIP_NEFS_complex, no gene assigned.
- 8 Ubiquitin for Transfer [cytoplasm] + KLMA_40419_misf_G5 [endoplasmic reticulum] => 8 Ubiquitin [cytoplasm] + KLMA 40419 misf G6 [cytoplasm]. KLMA_40419_Survaliancecplx formation of misfoled protein_Yos9p_Hrd1p_Hrd3p, no gene assigned.
- H2O [cytoplasm] + GTP [cytoplasm] + KLMA 40419 mature[Golgi] [Golgi] => H+ [cytoplasm] + phosphate [cytoplasm] + GDP [cytoplasm] + KLMA_40419_folding [cell envelope]. KLMA 40419 mature LDSV Arf1p Sec3p Sec5p Sec6p Sec8p Sec10p Sec15p Exo70p Exo84p Sec4p Chc1p Clc1p, no gene assigned.
- KLMA_40419_folding [cell envelope] => r 1328 complex [cytoplasm]. r_1328_complex_formation, no gene assigned.
- KLMA_40419_folding [cell envelope] => r 1353 1 complex [cytoplasm]. r_1353_1_complex_formation, no gene assigned.
- H2O [cytoplasm] + KLMA 40436 translocate 3 [cytoplasm] => KLMA_40436 [endoplasmic reticulum] + KLMA_40436_sp [endoplasmic reticulum]. KLMA_40436 Signal peptidase, no gene assigned.
- dolichyl D-mannosyl phosphate [endoplasmic reticulum] + KLMA_40436 [endoplasmic reticulum] => dolichyl phosphate[endoplasmic reticulum] + KLMA_40436_OG_M1 [endoplasmic reticulum]. KLMA_40436_OG_EROG_Pmt2p_Pmt5p_Pmt1p_Pmt6p_Pmt4p_Pmt3p_complex ER O-glycosylation, no gene assigned.
- Glucose(3)Mannose(9)GlucoseNAc(2)-PP-dolichol [endoplasmic reticulum] + KLMA_40436_OG_M1 [endoplasmic reticulum] => dolichyl phosphate[endoplasmic reticulum] + KLMA_40436_OG_M1_G3M9 [endoplasmic reticulum]. KLMA_40436_OG_M1_ERNG_NG_OSTC_complex ER N-glycosylation, no gene assigned.
- KLMA_40436_sp [endoplasmic reticulum] => KLMA 40436 sp [cytoplasm]. KLMA_40436_export sp to cytosol, no gene assigned.
- 8 Ubiquitin for Transfer [cytoplasm] + KLMA_40436_OG_M1_M9_misf_G5 [endoplasmic reticulum] => 8 Ubiquitin [cytoplasm] + KLMA 40436 OG M1 M9 misf G6 [cytoplasm]. KLMA_40436_OG_M1_M9_Survaliancecplx formation of misfoled protein_Yos9p_Hrd1p_Hrd3p, no gene assigned.
- KLMA 40436 OG M1 M9 misf G6 [cytoplasm] => 2 N-acetyl-alpha-D-glucosamine 1-phosphate [cytoplasm] + 8 D-mannose [endoplasmic reticulum] + KLMA 40436 misfolding [cytoplasm]. KLMA 40436 OG M1 M9 ERAD sec Dsk2p Rad23p Png1p Uba1p complex, no gene assigned.
- H2O [cytoplasm] + GTP [cytoplasm] + KLMA 40436 OG M1 M8 GNG G4 GOG G2 mature[Golgi] [Golgi] => H+ [cytoplasm] + phosphate [cytoplasm] + GDP [cytoplasm] + KLMA_40436_folding [cell envelope]. KLMA 40436 OG M1 M8 GNG G4 GOG G2 mature LDSV Arf1p Sec3p Sec5p Sec6p Sec8p Sec10p Sec15p Exo70p Exo84p Sec4p Chc1p Clc1p, no gene assigned.
- KLMA_40436_folding [cell envelope] => r 0321 complex [cytoplasm]. r_0321_complex_formation, no gene assigned.
- H2O [cytoplasm] + KLMA 40445 translocate 3 [cytoplasm] => KLMA_40445 [endoplasmic reticulum] + KLMA_40445_sp [endoplasmic reticulum]. KLMA_40445 Signal peptidase, no gene assigned.
- 6 Glucose(3)Mannose(9)GlucoseNAc(2)-PP-dolichol [endoplasmic reticulum] + KLMA_40445 [endoplasmic reticulum] => 6 dolichyl phosphate[endoplasmic reticulum] + KLMA_40445_G3M9 [endoplasmic reticulum]. KLMA_40445_ERNG_NG_OSTC_complex ER N-glycosylation, no gene assigned.
- KLMA_40445_sp [endoplasmic reticulum] => KLMA 40445 sp [cytoplasm]. KLMA_40445_export sp to cytosol, no gene assigned.
- 8 Ubiquitin for Transfer [cytoplasm] + KLMA_40445_M9_misf_G5 [endoplasmic reticulum] => 8 Ubiquitin [cytoplasm] + KLMA 40445 M9 misf G6 [cytoplasm]. KLMA 40445 M9 ERADM sec Sbh1p Sss1p Ssh1p Cdc48p Ubx2p Ufd1p Npl4p complex, no gene assigned.
- KLMA 40445 M9 misf G6 [cytoplasm] => 12 N-acetyl-alpha-D-glucosamine 1-phosphate [cytoplasm] + 42 D-mannose [endoplasmic reticulum] + KLMA 40445 misfolding [cytoplasm]. KLMA 40445 M9 ERAD sec Dsk2p Rad23p Png1p Uba1p complex, no gene assigned.
- 2 H2O [cytoplasm] + 2 GTP [cytoplasm] + KLMA 40445 M8 GNG G4 mature[Golgi] [Golgi] => 2 H+ [cytoplasm] + 2 phosphate [cytoplasm] + 2 GDP [cytoplasm] + KLMA 40445 M8 GNG G4 mature COPI G1 [cytoplasm]. KLMA 40445 M8 GNG G4 mature GLER COPI formation Arf1p Gea1p Gea2p Rer1p Erd2p Cop1p Sec26p Sec27p Sec21p Ret2p Sec28p Ret3p, no gene assigned.
- KLMA 40445 M8 GNG G4 mature COPI G1 [cytoplasm] => KLMA_40445_mature [endoplasmic reticulum]. KLMA 40445 M8 GNG G4 mature GLER COPI uncoating and fission Rer1p Ret2p Cop1p Sec27p Sec21p Bet1p, no gene assigned.
- KLMA_40445_mature [endoplasmic reticulum] => KLMA_40445_folding [endoplasmic reticulum membrane]. KLMA_40445_M8_GNG_G4_mature_GLER3_final demand, no gene assigned.
- KLMA_40445_folding [endoplasmic reticulum membrane] => r 1059 complex [cytoplasm]. r_1059_complex_formation, no gene assigned.
- H2O [cytoplasm] + KLMA 40459 translocate 3 [cytoplasm] => KLMA_40459 [endoplasmic reticulum] + KLMA_40459_sp [endoplasmic reticulum]. KLMA_40459 Signal peptidase, no gene assigned.
- KLMA_40459_sp [endoplasmic reticulum] => KLMA 40459 sp [cytoplasm]. KLMA_40459_export sp to cytosol, no gene assigned.
- 8 Ubiquitin for Transfer [cytoplasm] + KLMA_40459_misf_G5 [endoplasmic reticulum] => 8 Ubiquitin [cytoplasm] + KLMA 40459 misf G6 [cytoplasm]. KLMA_40459_ERADM_sec_Sbh1p_Sss1p_Ssh1p_Cdc48p_Ubx2p_Ufd1p_Npl4p_complex, no gene assigned.
- 2 H2O [cytoplasm] + 2 GTP [cytoplasm] + KLMA 40459 mature[Golgi] [Golgi] => 2 H+ [cytoplasm] + 2 phosphate [cytoplasm] + 2 GDP [cytoplasm] + KLMA 40459 mature COPI G1 [cytoplasm]. KLMA 40459 mature GLER COPI formation Arf1p Gea1p Gea2p Rer1p Erd2p Cop1p Sec26p Sec27p Sec21p Ret2p Sec28p Ret3p, no gene assigned.
- KLMA 40459 mature COPI G1 [cytoplasm] => KLMA_40459_mature [endoplasmic reticulum]. KLMA 40459 mature GLER COPI uncoating and fission Rer1p Ret2p Cop1p Sec27p Sec21p Bet1p, no gene assigned.
- KLMA_40459_mature [endoplasmic reticulum] => KLMA_40459_folding [endoplasmic reticulum membrane]. KLMA_40459_mature_GLER3_final demand, no gene assigned.
- KLMA_40459_folding [endoplasmic reticulum membrane] => r 1223 20 complex [cytoplasm]. r_1223_20_complex_formation, no gene assigned.
- KLMA_40459_folding [endoplasmic reticulum membrane] => r 1225 20 complex [cytoplasm]. r_1225_20_complex_formation, no gene assigned.
- KLMA_40459_folding [endoplasmic reticulum membrane] => r 1227 19 complex [cytoplasm]. r_1227_19_complex_formation, no gene assigned.
- KLMA_40459_folding [endoplasmic reticulum membrane] => r 1229 19 complex [cytoplasm]. r_1229_19_complex_formation, no gene assigned.
- KLMA_40459_folding [endoplasmic reticulum membrane] => r 1231 19 complex [cytoplasm]. r_1231_19_complex_formation, no gene assigned.
- KLMA_40459_folding [endoplasmic reticulum membrane] => r 1280 19 complex [cytoplasm]. r_1280_19_complex_formation, no gene assigned.
- KLMA_40459_folding [endoplasmic reticulum membrane] => r 1287 19 complex [cytoplasm]. r_1287_19_complex_formation, no gene assigned.
- KLMA_40459_folding [endoplasmic reticulum membrane] => r 1290 19 complex [cytoplasm]. r_1290_19_complex_formation, no gene assigned.
- KLMA_40459_folding [endoplasmic reticulum membrane] => r 1300 18 complex [cytoplasm]. r_1300_18_complex_formation, no gene assigned.
- KLMA_40459_folding [endoplasmic reticulum membrane] => r 1302 19 complex [cytoplasm]. r_1302_19_complex_formation, no gene assigned.
- H2O [cytoplasm] + KLMA 40467 translocate 3 [cytoplasm] => KLMA_40467 [endoplasmic reticulum] + KLMA_40467_sp [endoplasmic reticulum]. KLMA_40467 Signal peptidase, no gene assigned.
- KLMA_40467_sp [endoplasmic reticulum] => KLMA 40467 sp [cytoplasm]. KLMA_40467_export sp to cytosol, no gene assigned.
- 8 Ubiquitin for Transfer [cytoplasm] + KLMA_40467_misf_G5 [endoplasmic reticulum] => 8 Ubiquitin [cytoplasm] + KLMA 40467 misf G6 [cytoplasm]. KLMA_40467_Survaliancecplx formation of misfoled protein_Yos9p_Hrd1p_Hrd3p, no gene assigned.
- KLMA 40467 mature[Golgi] [Golgi] => KLMA 40467 folding [mitochondrion]. KLMA 40467 mature transportFromGolgiToOthercompartment, no gene assigned.
- KLMA 40467 folding [mitochondrion] => r 0175 7 complex [cytoplasm]. r_0175_7_complex_formation, no gene assigned.
- H2O [cytoplasm] + KLMA 40468 translocate 3 [cytoplasm] => KLMA_40468 [endoplasmic reticulum] + KLMA_40468_sp [endoplasmic reticulum]. KLMA_40468 Signal peptidase, no gene assigned.
- KLMA_40468_sp [endoplasmic reticulum] => KLMA 40468 sp [cytoplasm]. KLMA_40468_export sp to cytosol, no gene assigned.
- 8 Ubiquitin for Transfer [cytoplasm] + KLMA_40468_misf_G5 [endoplasmic reticulum] => 8 Ubiquitin [cytoplasm] + KLMA 40468 misf G6 [cytoplasm]. KLMA_40468_Survaliancecplx formation of misfoled protein_Yos9p_Hrd1p_Hrd3p, no gene assigned.
- H2O [cytoplasm] + GTP [cytoplasm] + KLMA 40468 mature[Golgi] [Golgi] => H+ [cytoplasm] + phosphate [cytoplasm] + GDP [cytoplasm] + KLMA_40468_folding [cell envelope]. KLMA 40468 mature LDSV Arf1p Sec3p Sec5p Sec6p Sec8p Sec10p Sec15p Exo70p Exo84p Sec4p Chc1p Clc1p, no gene assigned.
- KLMA_40468_folding [cell envelope] => r 0175 6 complex [cytoplasm]. r_0175_6_complex_formation, no gene assigned.
- KLMA 40470 peptide [cytoplasm] => KLMA 40470 peptide [mitochondrion]. Importing KLMA_40470 into m, no gene assigned.
- KLMA 40470 subunit [mitochondrion] => KLMA 40470 subunit [cytoplasm]. export KLMA_40470 subunit from m, no gene assigned.
- H2O [cytoplasm] + KLMA 40471 translocate 3 [cytoplasm] => KLMA_40471 [endoplasmic reticulum] + KLMA_40471_sp [endoplasmic reticulum]. KLMA_40471 Signal peptidase, no gene assigned.
- KLMA_40471_sp [endoplasmic reticulum] => KLMA 40471 sp [cytoplasm]. KLMA_40471_export sp to cytosol, no gene assigned.
- 8 Ubiquitin for Transfer [cytoplasm] + KLMA_40471_GPI_G6_M9_misf_G5 [endoplasmic reticulum] => 8 Ubiquitin [cytoplasm] + KLMA 40471 GPI G6 M9 misf G6 [cytoplasm]. KLMA 40471 GPI G6 M9 ERADM sec Sbh1p Sss1p Ssh1p Cdc48p Ubx2p Ufd1p Npl4p complex, no gene assigned.
- KLMA 40471 GPI G6 M9 misf G6 [cytoplasm] => 2 N-acetyl-alpha-D-glucosamine 1-phosphate [cytoplasm] + 7 D-mannose [endoplasmic reticulum] + KLMA 40471 misfolding [cytoplasm]. KLMA 40471 GPI G6 M9 ERAD sec Dsk2p Rad23p Png1p Uba1p complex, no gene assigned.
- 2 H2O [cytoplasm] + 2 GTP [cytoplasm] + KLMA 40471 GPI G6 M8 GNG G4 mature[Golgi] [Golgi] => 2 H+ [cytoplasm] + 2 phosphate [cytoplasm] + 2 GDP [cytoplasm] + KLMA 40471 GPI G6 M8 GNG G4 mature COPI G1 [cytoplasm]. KLMA 40471 GPI G6 M8 GNG G4 mature GLER COPI formation Arf1p Gea1p Gea2p Rer1p Erd2p Cop1p Sec26p Sec27p Sec21p Ret2p Sec28p Ret3p, no gene assigned.
- KLMA 40471 GPI G6 M8 GNG G4 mature COPI G1 [cytoplasm] => KLMA_40471_mature [endoplasmic reticulum]. KLMA 40471 GPI G6 M8 GNG G4 mature GLER COPI uncoating and fission Rer1p Ret2p Cop1p Sec27p Sec21p Bet1p, no gene assigned.
- H2O [cytoplasm] + KLMA 40486 translocate 3 [cytoplasm] => KLMA_40486 [endoplasmic reticulum] + KLMA_40486_sp [endoplasmic reticulum]. KLMA_40486 Signal peptidase, no gene assigned.
- dolichyl D-mannosyl phosphate [endoplasmic reticulum] + KLMA_40486 [endoplasmic reticulum] => dolichyl phosphate[endoplasmic reticulum] + KLMA_40486_OG_M1 [endoplasmic reticulum]. KLMA_40486_OG_EROG_Pmt2p_Pmt5p_Pmt1p_Pmt6p_Pmt4p_Pmt3p_complex ER O-glycosylation, no gene assigned.
- Glucose(3)Mannose(9)GlucoseNAc(2)-PP-dolichol [endoplasmic reticulum] + KLMA_40486_OG_M1 [endoplasmic reticulum] => dolichyl phosphate[endoplasmic reticulum] + KLMA_40486_OG_M1_G3M9 [endoplasmic reticulum]. KLMA_40486_OG_M1_ERNG_NG_OSTC_complex ER N-glycosylation, no gene assigned.
- KLMA_40486_sp [endoplasmic reticulum] => KLMA 40486 sp [cytoplasm]. KLMA_40486_export sp to cytosol, no gene assigned.
- 8 Ubiquitin for Transfer [cytoplasm] + KLMA_40486_OG_M1_M9_misf_G5 [endoplasmic reticulum] => 8 Ubiquitin [cytoplasm] + KLMA 40486 OG M1 M9 misf G6 [cytoplasm]. KLMA 40486 OG M1 M9 ERADM sec Sbh1p Sss1p Ssh1p Cdc48p Ubx2p Ufd1p Npl4p complex, no gene assigned.
- KLMA 40486 OG M1 M9 misf G6 [cytoplasm] => 2 N-acetyl-alpha-D-glucosamine 1-phosphate [cytoplasm] + 8 D-mannose [endoplasmic reticulum] + KLMA 40486 misfolding [cytoplasm]. KLMA 40486 OG M1 M9 ERAD sec Dsk2p Rad23p Png1p Uba1p complex, no gene assigned.
- 2 H2O [cytoplasm] + 2 GTP [cytoplasm] + KLMA 40486 OG M1 M8 GNG G4 GOG G2 mature[Golgi] [Golgi] => 2 H+ [cytoplasm] + 2 phosphate [cytoplasm] + 2 GDP [cytoplasm] + KLMA 40486 OG M1 M8 GNG G4 GOG G2 mature COPI G1 [cytoplasm]. KLMA 40486 OG M1 M8 GNG G4 GOG G2 mature GLER COPI formation Arf1p Gea1p Gea2p Rer1p Erd2p Cop1p Sec26p Sec27p Sec21p Ret2p Sec28p Ret3p, no gene assigned.
- KLMA 40486 OG M1 M8 GNG G4 GOG G2 mature COPI G1 [cytoplasm] => KLMA_40486_mature [endoplasmic reticulum]. KLMA 40486 OG M1 M8 GNG G4 GOG G2 mature GLER COPI uncoating and fission Rer1p Ret2p Cop1p Sec27p Sec21p Bet1p, no gene assigned.
- KLMA_40486_mature [endoplasmic reticulum] => KLMA_40486_folding [endoplasmic reticulum membrane]. KLMA_40486_OG_M1_M8_GNG_G4_GOG_G2_mature_GLER3_final demand, no gene assigned.
- KLMA_40486_folding [endoplasmic reticulum membrane] => r 0908 3 fwd complex [cytoplasm]. r_0908_3_fwd_complex_formation, no gene assigned.
- KLMA_40486_folding [endoplasmic reticulum membrane] => r 0908 3 rvs complex [cytoplasm]. r_0908_3_rvs_complex_formation, no gene assigned.
- KLMA 40488 peptide [cytoplasm] => KLMA 40488 peptide [mitochondrion]. Importing KLMA_40488 into m, no gene assigned.
- KLMA 40488 subunit [mitochondrion] => KLMA 40488 subunit [cytoplasm]. export KLMA_40488 subunit from m, no gene assigned.
- H2O [cytoplasm] + KLMA 40491 translocate 3 [cytoplasm] => KLMA_40491 [endoplasmic reticulum] + KLMA_40491_sp [endoplasmic reticulum]. KLMA_40491 Signal peptidase, no gene assigned.
- dolichyl D-mannosyl phosphate [endoplasmic reticulum] + KLMA_40491 [endoplasmic reticulum] => dolichyl phosphate[endoplasmic reticulum] + KLMA_40491_OG_M1 [endoplasmic reticulum]. KLMA_40491_OG_EROG_Pmt2p_Pmt5p_Pmt1p_Pmt6p_Pmt4p_Pmt3p_complex ER O-glycosylation, no gene assigned.
- 2 Glucose(3)Mannose(9)GlucoseNAc(2)-PP-dolichol [endoplasmic reticulum] + KLMA_40491_OG_M1 [endoplasmic reticulum] => 2 dolichyl phosphate[endoplasmic reticulum] + KLMA_40491_OG_M1_G3M9 [endoplasmic reticulum]. KLMA_40491_OG_M1_ERNG_NG_OSTC_complex ER N-glycosylation, no gene assigned.
- KLMA_40491_sp [endoplasmic reticulum] => KLMA 40491 sp [cytoplasm]. KLMA_40491_export sp to cytosol, no gene assigned.
- 8 Ubiquitin for Transfer [cytoplasm] + KLMA_40491_OG_M1_M9_misf_G5 [endoplasmic reticulum] => 8 Ubiquitin [cytoplasm] + KLMA 40491 OG M1 M9 misf G6 [cytoplasm]. KLMA_40491_OG_M1_M9_Survaliancecplx formation of misfoled protein_Yos9p_Hrd1p_Hrd3p, no gene assigned.
- KLMA 40491 OG M1 M9 misf G6 [cytoplasm] => 4 N-acetyl-alpha-D-glucosamine 1-phosphate [cytoplasm] + 15 D-mannose [endoplasmic reticulum] + KLMA 40491 misfolding [cytoplasm]. KLMA 40491 OG M1 M9 ERAD sec Dsk2p Rad23p Png1p Uba1p complex, no gene assigned.
- KLMA 40491 OG M1 M8 GNG G4 GOG G2 mature[Golgi] [Golgi] => KLMA 40491 folding [cytoplasm]. KLMA 40491 OG M1 M8 GNG G4 GOG G2 mature transportFromGolgiToOthercompartment, no gene assigned.
- H2O [cytoplasm] + KLMA 40509 translocate 3 [cytoplasm] => KLMA_40509 [endoplasmic reticulum] + KLMA_40509_sp [endoplasmic reticulum]. KLMA_40509 Signal peptidase, no gene assigned.
- KLMA_40509_sp [endoplasmic reticulum] => KLMA 40509 sp [cytoplasm]. KLMA_40509_export sp to cytosol, no gene assigned.
- 8 Ubiquitin for Transfer [cytoplasm] + KLMA_40509_DSB_OG_M1_M9_misf_G5 [endoplasmic reticulum] => 8 Ubiquitin [cytoplasm] + KLMA 40509 DSB OG M1 M9 misf G6 [cytoplasm]. KLMA_40509_DSB_OG_M1_M9_Survaliancecplx formation of misfoled protein_Yos9p_Hrd1p_Hrd3p, no gene assigned.
- KLMA 40509 DSB OG M1 M9 misf G6 [cytoplasm] => 8 N-acetyl-alpha-D-glucosamine 1-phosphate [cytoplasm] + 29 D-mannose [endoplasmic reticulum] + KLMA 40509 misfolding [cytoplasm]. KLMA 40509 DSB OG M1 M9 ERAD sec Dsk2p Rad23p Png1p Uba1p complex, no gene assigned.
- 2 H2O [cytoplasm] + 2 GTP [cytoplasm] + KLMA 40509 DSB OG M1 M8 GNG G4 GOG G2 mature[Golgi] [Golgi] => 2 H+ [cytoplasm] + 2 phosphate [cytoplasm] + 2 GDP [cytoplasm] + KLMA 40509 DSB OG M1 M8 GNG G4 GOG G2 mature COPI G1 [cytoplasm]. KLMA 40509 DSB OG M1 M8 GNG G4 GOG G2 mature GLER COPI formation Arf1p Gea1p Gea2p Rer1p Erd2p Cop1p Sec26p Sec27p Sec21p Ret2p Sec28p Ret3p, no gene assigned.
- KLMA 40509 DSB OG M1 M8 GNG G4 GOG G2 mature COPI G1 [cytoplasm] => KLMA_40509_mature [endoplasmic reticulum]. KLMA 40509 DSB OG M1 M8 GNG G4 GOG G2 mature GLER COPI uncoating and fission Rer1p Ret2p Cop1p Sec27p Sec21p Bet1p, no gene assigned.
- H2O [cytoplasm] + KLMA 40511 translocate 3 [cytoplasm] => KLMA_40511 [endoplasmic reticulum] + KLMA_40511_sp [endoplasmic reticulum]. KLMA_40511 Signal peptidase, no gene assigned.
- dolichyl D-mannosyl phosphate [endoplasmic reticulum] + KLMA_40511 [endoplasmic reticulum] => dolichyl phosphate[endoplasmic reticulum] + KLMA_40511_OG_M1 [endoplasmic reticulum]. KLMA_40511_OG_EROG_Pmt2p_Pmt5p_Pmt1p_Pmt6p_Pmt4p_Pmt3p_complex ER O-glycosylation, no gene assigned.
- KLMA_40511_sp [endoplasmic reticulum] => KLMA 40511 sp [cytoplasm]. KLMA_40511_export sp to cytosol, no gene assigned.
- 8 Ubiquitin for Transfer [cytoplasm] + KLMA_40511_OG_M1_misf_G5 [endoplasmic reticulum] => 8 Ubiquitin [cytoplasm] + KLMA 40511 OG M1 misf G6 [cytoplasm]. KLMA_40511_OG_M1_Survaliancecplx formation of misfoled protein_Yos9p_Hrd1p_Hrd3p, no gene assigned.
- KLMA 40511 OG M1 misf G6 [cytoplasm] => D-mannose [endoplasmic reticulum] + KLMA 40511 misfolding [cytoplasm]. KLMA 40511 OG M1 ERAD sec Dsk2p Rad23p Png1p Uba1p complex, no gene assigned.
- KLMA 40511 OG M1 GOG G2 mature[Golgi] [Golgi] => KLMA 40511 folding [mitochondrion]. KLMA 40511 OG M1 GOG G2 mature transportFromGolgiToOthercompartment, no gene assigned.
- KLMA 40511 folding [mitochondrion] => r 0175 8 complex [cytoplasm]. r_0175_8_complex_formation, no gene assigned.
- KLMA 40511 folding [mitochondrion] => r 1223 3 complex [cytoplasm]. r_1223_3_complex_formation, no gene assigned.
- KLMA 40511 folding [mitochondrion] => r 1225 3 complex [cytoplasm]. r_1225_3_complex_formation, no gene assigned.
- KLMA 40511 folding [mitochondrion] => r 1227 3 complex [cytoplasm]. r_1227_3_complex_formation, no gene assigned.
- KLMA 40511 folding [mitochondrion] => r 1229 3 complex [cytoplasm]. r_1229_3_complex_formation, no gene assigned.
- KLMA 40511 folding [mitochondrion] => r 1231 3 complex [cytoplasm]. r_1231_3_complex_formation, no gene assigned.
- KLMA 40511 folding [mitochondrion] => r 1280 3 complex [cytoplasm]. r_1280_3_complex_formation, no gene assigned.
- KLMA 40511 folding [mitochondrion] => r 1287 3 complex [cytoplasm]. r_1287_3_complex_formation, no gene assigned.
- KLMA 40511 folding [mitochondrion] => r 1290 3 complex [cytoplasm]. r_1290_3_complex_formation, no gene assigned.
- KLMA 40511 folding [mitochondrion] => r 1300 2 complex [cytoplasm]. r_1300_2_complex_formation, no gene assigned.
- KLMA 40511 folding [mitochondrion] => r 1302 3 complex [cytoplasm]. r_1302_3_complex_formation, no gene assigned.
- H2O [cytoplasm] + KLMA 40528 translocate 3 [cytoplasm] => KLMA_40528 [endoplasmic reticulum] + KLMA_40528_sp [endoplasmic reticulum]. KLMA_40528 Signal peptidase, no gene assigned.
- dolichyl D-mannosyl phosphate [endoplasmic reticulum] + KLMA_40528 [endoplasmic reticulum] => dolichyl phosphate[endoplasmic reticulum] + KLMA_40528_OG_M1 [endoplasmic reticulum]. KLMA_40528_OG_EROG_Pmt2p_Pmt5p_Pmt1p_Pmt6p_Pmt4p_Pmt3p_complex ER O-glycosylation, no gene assigned.
- Glucose(3)Mannose(9)GlucoseNAc(2)-PP-dolichol [endoplasmic reticulum] + KLMA_40528_OG_M1 [endoplasmic reticulum] => dolichyl phosphate[endoplasmic reticulum] + KLMA_40528_OG_M1_G3M9 [endoplasmic reticulum]. KLMA_40528_OG_M1_ERNG_NG_OSTC_complex ER N-glycosylation, no gene assigned.
- KLMA_40528_sp [endoplasmic reticulum] => KLMA 40528 sp [cytoplasm]. KLMA_40528_export sp to cytosol, no gene assigned.
- 8 Ubiquitin for Transfer [cytoplasm] + KLMA_40528_OG_M1_M9_misf_G5 [endoplasmic reticulum] => 8 Ubiquitin [cytoplasm] + KLMA 40528 OG M1 M9 misf G6 [cytoplasm]. KLMA_40528_OG_M1_M9_Survaliancecplx formation of misfoled protein_Yos9p_Hrd1p_Hrd3p, no gene assigned.